Glycine, serine, alanine, and threonine metabolism in Salmonella enterica subsp enterica serovar Enteritidis str CHS4
Subsystem of AGORA2 Salmonella enterica subsp enterica serovar Enteritidis str CHS4, a genome-scale metabolic model of Salmonella enterica subsp enterica serovar Enteritidis str CHS4, version 2.01. It holds 21 reactions and 39 genes.

- ammonioacetone + Water + O2 -> Hydrogen peroxide + methylglyoxal + Ammonium in the cytosol. Aminoacetone:Oxygen Oxidoreductase (Deaminating) (Flavin-Containing) (EC 1.4.3.21, 1.4.3.4, 1.4.3.6), encoded by WP_001094307.1.
- L-aspartate + ATP -> 4-Phospho-L-aspartate + ADP in the cytosol. aspartate kinase, irreversible, encoded by 984213.3.1583.peg or 984213.3.58.peg or 984213.3.604.peg.
- L-Aspartate 4-semialdehyde + Nicotinamide adenine dinucleotide phosphate + hydrogenphosphate <-> 4-Phospho-L-aspartate + proton + Nicotinamide adenine dinucleotide phosphate - reduced in the cytosol. aspartate-semialdehyde dehydrogenase (EC 1.2.1.11), encoded by 984213.3.1385_2.peg.
- Choline sulfate + Water -> Choline + proton + sulfate in the cytosol. Choline sulfate sulfohydrolase (EC 3.1.6.6), encoded by SEEECHS4_RS33210.
- Choline + Nicotinamide adenine dinucleotide -> betaine aldehyde + proton + Nicotinamide adenine dinucleotide - reduced in the cytosol. choline dehydrogenase (EC 1.1.1.-, 1.1.1.1), encoded by SEEECHS4_RS42195 or SEEECHS4_RS42965 or WP_000645184.1 or SEEECHS4_RS38265 or WP_000152558.1 or WP_000864924.1.
- L-homoserine + Nicotinamide adenine dinucleotide <-> L-Aspartate 4-semialdehyde + proton + Nicotinamide adenine dinucleotide - reduced in the cytosol. homoserine dehydrogenase (NADH) (EC 1.1.1.3), encoded by 984213.3.1583_1.peg or 984213.3.58_1.peg.
- L-homoserine + Nicotinamide adenine dinucleotide phosphate <-> L-Aspartate 4-semialdehyde + proton + Nicotinamide adenine dinucleotide phosphate - reduced in the cytosol. homoserine dehydrogenase (NADPH) (EC 1.1.1.3), encoded by 984213.3.1583.peg or 984213.3.58.peg.
- ATP + L-homoserine -> ADP + proton + O-phosphonato-L-homoserine(2-) in the cytosol. homoserine kinase (EC 2.7.1.39), encoded by 984213.3.57_6.peg.
- Water + O-phosphonato-L-homoserine(2-) -> hydrogenphosphate + L-threonine in the cytosol. Threonine Synthase (EC 4.2.3.1), encoded by 984213.3.56.peg.
- L-threonine -> Acetaldehyde + Glycine in the cytosol. Threonine aldolase, encoded by 984213.3.392.peg.
- Glycine + proton + Lipoylprotein -> S-Aminomethyldihydrolipoylprotein + Carbon dioxide in the cytosol. glycine-cleavage complex (EC 1.4.4.2), encoded by SEEECHS4_RS35030 or WP_001266937.1.
- S-Aminomethyldihydrolipoylprotein + 5,6,7,8-Tetrahydrofolate -> Dihydrolipolprotein + 5,10-Methylenetetrahydrofolate + Ammonium in the cytosol. glycine cleavage complex (EC 2.1.2.10), encoded by (SEEECHS4_RS35040 and SEEECHS4_RS35035) or (SEEECHS4_RS25095 or WP_001028590.1).
- Dihydrolipolprotein + Nicotinamide adenine dinucleotide -> proton + Lipoylprotein + Nicotinamide adenine dinucleotide - reduced in the cytosol. glycine-cleavage complex (EC 1.8.1.4), encoded by (SEEECHS4_RS35030 and SEEECHS4_RS35035) or unknown genes and SEEECHS4_RS35035) or WP_000972965.1.
- L-serine + 5,6,7,8-Tetrahydrofolate <-> Glycine + Water + 5,10-Methylenetetrahydrofolate in the cytosol. Glycine Hydroxymethyltransferase, Reversible (EC 2.1.2.1), encoded by 984213.3.1578.peg or 984213.3.3112.peg.
- Acetyl-CoA + Glycine -> L-2-amino-3-oxobutanoic acid + Coenzyme A in the cytosol. glycine C-acetyltransferase irreversible, encoded by 984213.3.3771_4.peg.
- Nicotinamide adenine dinucleotide + L-threonine -> L-2-amino-3-oxobutanoic acid + proton + Nicotinamide adenine dinucleotide - reduced in the cytosol. L-threonine dehydrogenase (EC 1.1.1.103), encoded by 984213.3.3770.peg.
- L-threonine -> 2-Oxobutanoate + Ammonium in the cytosol. L-Threonine Deaminase (EC 4.3.1.19), encoded by 984213.3.2543_2.peg or 984213.3.2699_3.peg.
- Water + proton + O-Carbamoyl-L-serine <-> Carbon dioxide + 2 Ammonium + Pyruvate in the cytosol. O-carbamoyl-L-serine ammonia-lyase (decarboxylating; pyruvate-forming), encoded by WP_000626384.1 or WP_000443206.1 or WP_000624273.1.
- 3-phosphonatooxypyruvate(3-) + L-glutamate -> 2-Oxoglutarate + O-Phospho-L-serine in the cytosol. Phosphoserine Transaminase (EC 2.6.1.52), encoded by 984213.3.352_2.peg.
- Water + O-Phospho-L-serine -> hydrogenphosphate + L-serine in the cytosol. Phosphoserine Phosphatase (L-Serine) (EC 3.1.3.3), encoded by 984213.3.3994_4.peg or 984213.3.3995_4.peg or 984213.3.4582_4.peg.
- D-serine -> Ammonium + Pyruvate in the cytosol. d_Serine deaminase (EC 4.3.1.18), encoded by WP_000427986.1 or SEEECHS4_RS42120.

Genes: WP_001094307.1, 984213.3.1385_2.peg, 984213.3.1583.peg, 984213.3.58.peg, 984213.3.604.peg, SEEECHS4_RS42195, SEEECHS4_RS42965, WP_000645184.1, SEEECHS4_RS38265, WP_000152558.1, WP_000864924.1, SEEECHS4_RS33210, SEEECHS4_RS35030, WP_001266937.1, SEEECHS4_RS35040, SEEECHS4_RS35035, SEEECHS4_RS25095, WP_001028590.1, WP_000972965.1, 984213.3.1578.peg, 984213.3.3112.peg, 984213.3.3771_4.peg, 984213.3.1583_1.peg, 984213.3.58_1.peg, 984213.3.57_6.peg, WP_000626384.1, WP_000443206.1, WP_000624273.1, 984213.3.352_2.peg, 984213.3.3994_4.peg, 984213.3.3995_4.peg, 984213.3.4582_4.peg, WP_000427986.1, SEEECHS4_RS42120, 984213.3.392.peg, 984213.3.3770.peg, 984213.3.2543_2.peg, 984213.3.2699_3.peg, 984213.3.56.peg